Pathway: Metabolic pathways - Empidonax traillii (willow flycatcher) (part 2 of 12)
KEGG pathway etl01100
Organism: Empidonax traillii (willow flycatcher) (Eukaryotes > Animals > Birds > Passeriformes)
Genes are placed on KEGG's reference pathway by orthology. The organism may not use every step.

[Pentose phosphate pathway (Pentose phosphate cycle) (module M00004, complete in this genome)]
Step 2: D-Glucono-1,5-lactone 6-phosphate <=> 6-Phospho-D-gluconate. D-Glucono-1,5-lactone 6-phosphate + H2O <=> 6-Phospho-D-gluconate (R02035, EC 3.1.1.31). Catalysed by hexose-6-phosphate dehydrogenase: H6PD.
Step 3: 6-Phospho-D-gluconate <=> D-Ribulose 5-phosphate. 6-Phospho-D-gluconate + NADP+ <=> D-Ribulose 5-phosphate + CO2 + NADPH + H+ (R01528, EC 1.1.1.44). Catalysed by 6-phosphogluconate dehydrogenase: PGD (114056887). Alternatively: 6-Phospho-D-gluconate + NAD+ <=> D-Ribulose 5-phosphate + CO2 + NADH + H+ (R10221, EC 1.1.1.343). Catalysed by 6-phosphogluconate dehydrogenase: PGD.
Step 4: D-Ribulose 5-phosphate <=> D-Xylulose 5-phosphate (R01529, EC 5.1.3.1). Catalysed by ribulose-phosphate 3-epimerase: RPE (114059420).
Step 5: From the product of step 3: D-Ribulose 5-phosphate <=> D-Ribose 5-phosphate. D-Ribose 5-phosphate <=> D-Ribulose 5-phosphate (R01056, EC 5.3.1.6). Catalysed by ribose 5-phosphate isomerase A: RPIA (114067205).
Step 6: D-Ribose 5-phosphate + D-Xylulose 5-phosphate <=> Sedoheptulose 7-phosphate + D-Glyceraldehyde 3-phosphate. Sedoheptulose 7-phosphate + D-Glyceraldehyde 3-phosphate <=> D-Ribose 5-phosphate + D-Xylulose 5-phosphate (R01641, EC 2.2.1.1). Catalysed by transketolase: TKT (114058690).
Step 7: Sedoheptulose 7-phosphate + D-Glyceraldehyde 3-phosphate <=> D-Erythrose 4-phosphate + D-Fructose 6-phosphate (R08575, EC 2.2.1.2). Catalysed by transaldolase: TALDO1 (114067954).
Step 8: D-Erythrose 4-phosphate + D-Xylulose 5-phosphate <=> D-Fructose 6-phosphate + D-Glyceraldehyde 3-phosphate. D-Fructose 6-phosphate + D-Glyceraldehyde 3-phosphate <=> D-Erythrose 4-phosphate + D-Xylulose 5-phosphate (R01067, EC 2.2.1.1). Catalysed by transketolase: TKT.
Step 9: D-Fructose 6-phosphate <=> alpha-D-Glucose 6-phosphate. alpha-D-Glucose 6-phosphate <=> D-Fructose 6-phosphate (R13199, EC 5.3.1.9). Catalysed by glucose-6-phosphate isomerase: GPI (114062747).
Step 10: alpha-D-Glucose 6-phosphate <=> beta-D-Glucose 6-phosphate (R02739, EC 5.3.1.9). Catalysed by glucose-6-phosphate isomerase: GPI.

[Glycolysis (Embden-Meyerhof pathway), glucose => pyruvate (module M00001, complete in this genome)]
Step 1: alpha-D-Glucose <=> alpha-D-Glucose 6-phosphate. ATP + alpha-D-Glucose <=> ADP + alpha-D-Glucose 6-phosphate (R01786, EC 2.7.1.1, 2.7.1.2). Catalysed by hexokinase: HK3 (114063836), 114066290, 114066291, 114071203, 114072590; glucokinase: GCK (114071694). Alternatively: alpha-D-Glucose + ADP <=> alpha-D-Glucose 6-phosphate + AMP (R09085, EC 2.7.1.147). Catalysed by ADP-dependent glucokinase: ADPGK (114059930).
Step 2: alpha-D-Glucose 6-phosphate <=> D-Fructose 6-phosphate. Reaction R13199 (GPI), as in step 9 of module M00004.
Step 3: D-Fructose 6-phosphate <=> D-Fructose 1,6-bisphosphate. ATP + D-Fructose 6-phosphate <=> ADP + D-Fructose 1,6-bisphosphate (R00756, EC 2.7.1.11). Catalysed by 6-phosphofructokinase 1: PFKL (114054794), PFKP (114069726).
Step 4: D-Fructose 1,6-bisphosphate <=> Glycerone phosphate + D-Glyceraldehyde 3-phosphate (R01068, EC 4.1.2.13). Catalysed by fructose-bisphosphate aldolase, class I: ALDOB (114054653), ALDOC (114060455).
Step 5: Glycerone phosphate <=> D-Glyceraldehyde 3-phosphate. D-Glyceraldehyde 3-phosphate <=> Glycerone phosphate (R01015, EC 5.3.1.1). Catalysed by triosephosphate isomerase (TIM): TPI1 (114058172).
Step 6: D-Glyceraldehyde 3-phosphate <=> 3-Phospho-D-glyceroyl phosphate. D-Glyceraldehyde 3-phosphate + Orthophosphate + NAD+ <=> 3-Phospho-D-glyceroyl phosphate + NADH + H+ (R01061, EC 1.2.1.12). Catalysed by glyceraldehyde 3-phosphate dehydrogenase (phosphorylating): GAPDH (114058195).
Step 7: 3-Phospho-D-glyceroyl phosphate <=> 3-Phospho-D-glycerate. ATP + 3-Phospho-D-glycerate <=> ADP + 3-Phospho-D-glyceroyl phosphate (R01512, EC 2.7.2.3). Catalysed by phosphoglycerate kinase: PGK1 (114063987).
Step 8: 3-Phospho-D-glycerate <=> 2-Phospho-D-glycerate. 2-Phospho-D-glycerate <=> 3-Phospho-D-glycerate (R01518, EC 5.4.2.11). Catalysed by 2,3-bisphosphoglycerate-dependent phosphoglycerate mutase: PGAM1 (114070705); bisphosphoglycerate/phosphoglycerate mutase: BPGM (114066474).
Step 9: 2-Phospho-D-glycerate <=> Phosphoenolpyruvate. 2-Phospho-D-glycerate <=> Phosphoenolpyruvate + H2O (R00658, EC 4.2.1.11). Catalysed by enolase 1/2/3: ENO1 (114056870), ENO2 (114058171); enolase 4: ENO4 (114065948).
Step 10: Phosphoenolpyruvate <=> Pyruvate. ATP + Pyruvate <=> ADP + Phosphoenolpyruvate (R00200, EC 2.7.1.40). Catalysed by pyruvate kinase: PKM (114060081).

[Gluconeogenesis, oxaloacetate => fructose-6P (module M00003, complete in this genome)]
Step 1: Oxaloacetate <=> Phosphoenolpyruvate. GTP + Oxaloacetate <=> GDP + Phosphoenolpyruvate + CO2 (R00431, EC 4.1.1.32). Catalysed by phosphoenolpyruvate carboxykinase (GTP): PCK1 (114056225). Alternatively: ITP + Oxaloacetate <=> IDP + Phosphoenolpyruvate + CO2 (R00726, EC 4.1.1.32). Catalysed by phosphoenolpyruvate carboxykinase (GTP): PCK1.
Step 2: Phosphoenolpyruvate <=> 2-Phospho-D-glycerate. Reaction R00658 (ENO1, ENO2, ENO4), as in step 9 of module M00001.
Step 3: 2-Phospho-D-glycerate <=> 3-Phospho-D-glycerate. Reaction R01518 (PGAM1, BPGM), as in step 8 of module M00001.
Step 4: 3-Phospho-D-glycerate <=> 3-Phospho-D-glyceroyl phosphate. Reaction R01512 (PGK1), as in step 7 of module M00001.
Step 5: 3-Phospho-D-glyceroyl phosphate <=> D-Glyceraldehyde 3-phosphate. Reaction R01061 (GAPDH), as in step 6 of module M00001.
Step 6: D-Glyceraldehyde 3-phosphate <=> Glycerone phosphate. Reaction R01015 (TPI1), as in step 5 of module M00001.
Step 7: Glycerone phosphate + D-Glyceraldehyde 3-phosphate <=> D-Fructose 1,6-bisphosphate. Reaction R01068 (ALDOB, ALDOC), as in step 4 of module M00001.
Step 8: D-Fructose 1,6-bisphosphate <=> D-Fructose 6-phosphate. D-Fructose 1,6-bisphosphate + H2O <=> D-Fructose 6-phosphate + Orthophosphate (R00762, EC 3.1.3.11). Catalysed by fructose-1,6-bisphosphatase I: 114056026, 114056034.

[N-glycan biosynthesis, complex type (module M00075, complete in this genome)]
Step 1: (GlcNAc)3 (Man)5 (Asn)1 <=> (GlcNAc)3 (Man)3 (Asn)1. G00013 + 2 H2O <=> G00014 + 2 alpha-D-Mannose (R05984, EC 3.2.1.114). Catalysed by alpha-mannosidase II: MAN2A1 (114056033), MAN2A2 (114064253).
Step 2: (GlcNAc)3 (Man)3 (Asn)1 <=> (GlcNAc)4 (Man)3 (Asn)1. UDP-N-acetyl-D-glucosamine + G00014 <=> UDP + G00015 (R05985, EC 2.4.1.143). Catalysed by alpha-1,6-mannosyl-glycoprotein beta-1,2-N-acetylglucosaminyltransferase: MGAT2 (114069218).
Step 3: (GlcNAc)4 (Man)3 (Asn)1 <=> (GlcNAc)5 (Man)3 (Asn)1. UDP-N-acetyl-D-glucosamine + G00015 <=> UDP + G00019 (R05986, EC 2.4.1.144). Catalysed by beta-1,4-mannosyl-glycoprotein beta-1,4-N-acetylglucosaminyltransferase: MGAT3 (114055359).
Step 4: From the product of step 2: (GlcNAc)4 (Man)3 (Asn)1 <=> (GlcNAc)5 (Man)3 (Asn)1. UDP-N-acetyl-D-glucosamine + G00015 <=> UDP + G00020 (R05987, EC 2.4.1.145). Catalysed by alpha-1,3-mannosylglycoprotein beta-1,4-N-acetylglucosaminyltransferase A/B: MGAT4D (114058391), MGAT4A (114063968), MGAT4B (114071245).
Step 5: (GlcNAc)5 (Man)3 (Asn)1 <=> (GlcNAc)6 (Man)3 (Asn)1. UDP-N-acetyl-D-glucosamine + G00020 <=> UDP + G00021 (R05991, EC 2.4.1.155). Catalysed by alpha-1,3(6)-mannosylglycoprotein beta-1,6-N-acetyl-glucosaminyltransferase: MGAT5 (114062071); mannosyl alpha-1,6-glycoprotein beta-1,6-N-acetyl-glucosaminyltransferase, isozyme B: MGAT5B (114058596).
Step 6: (GlcNAc)6 (Man)3 (Asn)1 <=> (GlcNAc)7 (Man)3 (Asn)1. UDP-N-acetyl-D-glucosamine + G00021 <=> UDP + G00022 (R05992, EC 2.4.1.201). Catalysed by alpha-1,3-mannosylglycoprotein beta-1,4-N-acetylglucosaminyltransferase C: MGAT4C (114064493), 114068544.
Step 7: From the product of step 2: (GlcNAc)4 (Man)3 (Asn)1 <=> Core fucose. GDP-L-fucose + G00015 <=> GDP + Core fucose (R05988, EC 2.4.1.68). Catalysed by glycoprotein 6-alpha-L-fucosyltransferase: FUT8 (114058498).
Step 8: Core fucose <=> (Gal)2 (GlcNAc)4 (LFuc)1 (Man)3 (Asn)1. 2 UDP-D-galactose + Core fucose <=> 2 UDP + G00017 (R05989, EC 2.4.1.38). Catalysed by beta-1,4-galactosyltransferase 1: B4GALT1 (114057877); beta-1,4-galactosyltransferase 2: B4GALT2 (114061818); beta-1,4-galactosyltransferase 3: 114055095, B4GALT3 (114072102).
Step 9: (Gal)2 (GlcNAc)4 (LFuc)1 (Man)3 (Asn)1 <=> DS 3. 2 CMP-N-acetylneuraminate + G00017 <=> 2 CMP + DS 3 (R05990, EC 2.4.3.1). Catalysed by beta-galactoside alpha-2,6-sialyltransferase (sialyltransferase 1): ST6GAL1 (114057719).

[Adenine ribonucleotide degradation, AMP => Urate (module M00958, complete in this genome)]
Step 1: AMP <=> IMP. AMP + H2O <=> IMP + Ammonia (R00181, EC 3.5.4.6). Catalysed by AMP deaminase: AMPD3 (114057796), AMPD1 (114064398).
Step 2: IMP <=> Inosine. IMP + H2O <=> Inosine + Orthophosphate (R01126, EC 3.1.3.5). Catalysed by 5'-nucleotidase: 114059854, NT5C (114063384), NT5M (114065989), 114066055, NT5C2 (114066276), NT5C1A (114067740), 114070271; 5'-nucleotidase: NT5E (114065509).
Step 3: From the substrate of step 1: AMP <=> Adenosine. AMP + H2O <=> Adenosine + Orthophosphate (R00183, EC 3.1.3.5). Catalysed by 5'-nucleotidase: 114059854, NT5C, NT5M, 114066055, NT5C2, NT5C1A, 114070271; 5'-nucleotidase: NT5E.
Step 4: Adenosine <=> Inosine. Adenosine + H2O <=> Inosine + Ammonia (R01560, EC 3.5.4.4). Catalysed by adenosine deaminase: ADA (114064741); purine-nucleoside/S-methyl-5'-thioadenosine phosphorylase / adenosine deaminase: LACC1 (114059906); adenosine deaminase CECR1: ADA2 (114069049).
Step 5: Inosine <=> Hypoxanthine. Inosine + Orthophosphate <=> Hypoxanthine + alpha-D-Ribose 1-phosphate (R01863, EC 2.4.2.1). Catalysed by purine-nucleoside phosphorylase: PNP (114063439); purine-nucleoside/S-methyl-5'-thioadenosine phosphorylase / adenosine deaminase: LACC1.
Step 6: Hypoxanthine <=> Xanthine. Hypoxanthine + NAD+ + H2O <=> Xanthine + NADH + H+ (R01768, EC 1.17.1.4). Catalysed by xanthine dehydrogenase/oxidase: XDH (114073409). Alternatively: Hypoxanthine + Oxygen + H2O <=> Xanthine + Hydrogen peroxide (R01769, EC 1.17.3.2). Catalysed by xanthine dehydrogenase/oxidase: XDH.
Step 7: Xanthine <=> Urate. Xanthine + NAD+ + H2O <=> Urate + NADH + H+ (R02103, EC 1.17.1.4). Catalysed by xanthine dehydrogenase/oxidase: XDH. Alternatively: Xanthine + H2O + Oxygen <=> Urate + Hydrogen peroxide (R02107, EC 1.17.3.2). Catalysed by xanthine dehydrogenase/oxidase: XDH.

[Deoxyribonucleotide biosynthesis, ADP/GDP/CDP/UDP => dATP/dGTP/dCTP/dUTP (module M00053, complete in this genome)]
Step 1: ADP <=> dADP. dADP + Thioredoxin disulfide + H2O <=> Thioredoxin + ADP (R02017, EC 1.17.4.1). Catalysed by ribonucleoside-diphosphate reductase subunit M1: RRM1 (114070910); ribonucleoside-diphosphate reductase subunit M2: RRM2B (114057315), RRM2 (114058978).
Step 2: dADP <=> dATP. ATP + dADP <=> ADP + dATP (R01137, EC 2.7.4.6). Catalysed by nucleoside-diphosphate kinase: 114055940, 114055941, NME3 (114060270), NME7 (114064575), 114067198, NME6 (114072030); adenylate/nucleoside-diphosphate kinase: AK9 (114065523).
Step 3: New starting compound: GDP <=> dGDP. dGDP + Thioredoxin disulfide + H2O <=> GDP + Thioredoxin (R02019, EC 1.17.4.1). Catalysed by ribonucleoside-diphosphate reductase subunit M1: RRM1; ribonucleoside-diphosphate reductase subunit M2: RRM2B, RRM2.
Step 4: dGDP <=> dGTP. ATP + dGDP <=> ADP + dGTP (R01857, EC 2.7.4.6). Catalysed by nucleoside-diphosphate kinase: 114055940, 114055941, NME3, NME7, 114067198, NME6; adenylate/nucleoside-diphosphate kinase: AK9.
Step 5: New starting compound: CDP <=> dCDP. dCDP + Thioredoxin disulfide + H2O <=> Thioredoxin + CDP (R02024, EC 1.17.4.1). Catalysed by ribonucleoside-diphosphate reductase subunit M1: RRM1; ribonucleoside-diphosphate reductase subunit M2: RRM2B, RRM2.
Step 6: dCDP <=> dCTP. ATP + dCDP <=> ADP + dCTP (R02326, EC 2.7.4.6). Catalysed by nucleoside-diphosphate kinase: 114055940, 114055941, NME3, NME7, 114067198, NME6; adenylate/nucleoside-diphosphate kinase: AK9.
Step 7: New starting compound: UDP <=> dUDP. dUDP + Thioredoxin disulfide + H2O <=> Thioredoxin + UDP (R02018, EC 1.17.4.1). Catalysed by ribonucleoside-diphosphate reductase subunit M1: RRM1; ribonucleoside-diphosphate reductase subunit M2: RRM2B, RRM2.
Step 8: dUDP <=> dUTP. ATP + dUDP <=> ADP + dUTP (R02331, EC 2.7.4.6). Catalysed by nucleoside-diphosphate kinase: 114055940, 114055941, NME3, NME7, 114067198, NME6; adenylate/nucleoside-diphosphate kinase: AK9.

[Glucuronate pathway (uronate pathway) (module M00014, complete in this genome)]
Step 1: UDP-glucose <=> UDP-glucuronate. UDP-glucose + H2O + 2 NAD+ <=> UDP-glucuronate + 2 NADH + 2 H+ (R00286, EC 1.1.1.22). Catalysed by UDPglucose 6-dehydrogenase: UGDH (114059751).
Step 2: UDP-glucuronate <=> beta-D-Glucuronoside. UDP-glucuronate + ROH <=> UDP + beta-D-Glucuronoside (R01383, EC 2.4.1.17). Catalysed by glucuronosyltransferase: 114062180, 114070160, 114070162, 114070163, 114070164, 114070165, 114070169, 114070339, 114071180, 114071182, 114071183, 114071184, 114071185, 114071187, 114071188, 114071189.
Step 3: beta-D-Glucuronoside <=> D-Glucuronate. H2O + beta-D-Glucuronoside <=> D-Glucuronate + Alcohol (R01478, EC 3.2.1.31). Catalysed by beta-glucuronidase: GUSB (114060511); klotho: KL (114069730).
Step 4: D-Glucuronate <=> L-Gulonate. L-Gulonate + NADP+ <=> D-Glucuronate + NADPH + H+ (R01481, EC 1.1.1.2). Catalysed by alcohol dehydrogenase (NADP+): AKR1A1 (114062136).
Step 5: L-Gulonate <=> 3-Dehydro-L-gulonate. L-Gulonate + NAD+ <=> 3-Dehydro-L-gulonate + NADH + H+ (R02640, EC 1.1.1.45). Catalysed by L-gulonate 3-dehydrogenase: CRYL1 (114057805).
Step 6: 3-Dehydro-L-gulonate <=> L-Xylulose. Reaction R01905. No gene is listed for this step.
Step 7: L-Xylulose <=> Xylitol. Xylitol + NADP+ <=> L-Xylulose + NADPH + H+ (R01904, EC 1.1.1.10). Catalysed by L-xylulose reductase: DCXR (114060328).
Step 8: Xylitol <=> D-Xylulose. Xylitol + NAD+ <=> D-Xylulose + NADH + H+ (R01896, EC 1.1.1.14). Catalysed by L-iditol 2-dehydrogenase: SORD (114060324).
Step 9: D-Xylulose <=> D-Xylulose 5-phosphate. ATP + D-Xylulose <=> ADP + D-Xylulose 5-phosphate (R01639, EC 2.7.1.17). Catalysed by xylulokinase: XYLB (114062392).

[Heparan sulfate degradation (module M00078, complete in this genome)]
Step 1: Heparan sulfate <=> (GlcA)2 (GlcN)1 (GlcNAc)1 (LIdoA)1 (S)4. Heparan sulfate + H2O <=> Heparan sulfate + G13034 (R07811, EC 3.2.1.166, 3.2.1.-). Catalysed by heparanase: HPSE (114057759); heparanase 2: HPSE2 (114070959).
Step 2: (GlcA)2 (GlcN)1 (GlcNAc)1 (LIdoA)1 (S)4 <=> (GlcA)2 (GlcN)1 (GlcNAc)1 (LIdoA)1 (S)3. G13034 + H2O <=> G13035 + Sulfate (R07812, EC 3.1.6.13). Catalysed by iduronate 2-sulfatase: IDS (114056735).
Step 3: (GlcA)2 (GlcN)1 (GlcNAc)1 (LIdoA)1 (S)3 <=> (GlcA)2 (GlcN)1 (GlcNAc)1 (S)3. G13035 + H2O <=> G13036 + L-Iduronic acid (R07813, EC 3.2.1.76). Catalysed by L-iduronidase: IDUA (114066321).
Step 4: (GlcA)2 (GlcN)1 (GlcNAc)1 (S)3 <=> (GlcA)2 (GlcN)1 (GlcNAc)1 (S)2. G13036 + H2O <=> G13037 + Sulfate (R07814, EC 3.10.1.1). Catalysed by N-sulfoglucosamine sulfohydrolase: SGSH (114068232).
Step 5: (GlcA)2 (GlcN)1 (GlcNAc)1 (S)2 <=> (GlcA)2 (GlcNAc)2 (S)2. Acetyl-CoA + G13037 <=> CoA + G13038 (R07815, EC 2.3.1.78). Catalysed by heparan-alpha-glucosaminide N-acetyltransferase: HGSNAT (114062175).
Step 6: (GlcA)2 (GlcNAc)2 (S)2 <=> (GlcA)2 (GlcNAc)1 (S)2. G13038 + H2O <=> G13039 + N-Acetyl-D-glucosamine (R07816, EC 3.2.1.50). Catalysed by alpha-N-acetylglucosaminidase: NAGLU (114063614).
Step 7: (GlcA)2 (GlcNAc)1 (S)2 <=> (GlcA)2 (GlcNAc)1 (S)1. Reaction R07817. No gene is listed for this step.
Step 8: (GlcA)2 (GlcNAc)1 (S)1 <=> (GlcA)1 (GlcNAc)1 (S)1. G13040 + H2O <=> G09660 + D-Glucuronate (R07818, EC 3.2.1.31). Catalysed by beta-glucuronidase: GUSB.
Step 9: (GlcA)1 (GlcNAc)1 (S)1 <=> (GlcA)1 (GlcNAc)1. G09660 + H2O <=> G02632 + Sulfate (R07819, EC 3.1.6.14). Catalysed by N-acetylglucosamine-6-sulfatase: GNS (114070115).

[beta-Oxidation, peroxisome, VLCFA (module M00861, complete in this genome)]
Step 1: (6Z,9Z,12Z,15Z,18Z,21Z)-Tetracosahexaenoyl-CoA => (2E,6Z,9Z,12Z,15Z,18Z,21Z)-Tetracosaheptaenoyl-CoA. (6Z,9Z,12Z,15Z,18Z,21Z)-Tetracosahexaenoyl-CoA + Oxygen <=> (2E,6Z,9Z,12Z,15Z,18Z,21Z)-Tetracosaheptaenoyl-CoA + Hydrogen peroxide (R07934, EC 1.3.3.6). Catalysed by acyl-CoA oxidase: ACOX3, ACOX1.
Step 2: (2E,6Z,9Z,12Z,15Z,18Z,21Z)-Tetracosaheptaenoyl-CoA => (3R,6Z,9Z,12Z,15Z,18Z,21Z)-3-Hydroxytetracosahexaenoyl-CoA. (3R,6Z,9Z,12Z,15Z,18Z,21Z)-3-Hydroxytetracosahexaenoyl-CoA <=> (2E,6Z,9Z,12Z,15Z,18Z,21Z)-Tetracosaheptaenoyl-CoA + H2O (R07935, EC 4.2.1.119). Catalysed by (3R)-3-hydroxyacyl-CoA dehydrogenase / 3a,7a,12a-trihydroxy-5b-cholest-24-enoyl-CoA hydratase / enoyl-CoA hydratase 2: HSD17B4 (114056305).
Step 3: (3R,6Z,9Z,12Z,15Z,18Z,21Z)-3-Hydroxytetracosahexaenoyl-CoA => (6Z,9Z,12Z,15Z,18Z,21Z)-3-Oxotetracosahexaenoyl-CoA. (3R,6Z,9Z,12Z,15Z,18Z,21Z)-3-Hydroxytetracosahexaenoyl-CoA + NAD+ <=> (6Z,9Z,12Z,15Z,18Z,21Z)-3-Oxotetracosahexaenoyl-CoA + NADH + H+ (R07936, EC 1.1.1.-). Catalysed by (3R)-3-hydroxyacyl-CoA dehydrogenase / 3a,7a,12a-trihydroxy-5b-cholest-24-enoyl-CoA hydratase / enoyl-CoA hydratase 2: HSD17B4.
Step 4: (6Z,9Z,12Z,15Z,18Z,21Z)-3-Oxotetracosahexaenoyl-CoA => (4Z,7Z,10Z,13Z,16Z,19Z)-Docosahexaenoyl-CoA. (4Z,7Z,10Z,13Z,16Z,19Z)-Docosahexaenoyl-CoA + Acetyl-CoA <=> CoA + (6Z,9Z,12Z,15Z,18Z,21Z)-3-Oxotetracosahexaenoyl-CoA (R07937, EC 2.3.1.16, 2.3.1.176). Catalysed by acetyl-CoA acyltransferase 1: ACAA1; sterol carrier protein 2: SCP2 (114062766).
Step 5: New starting compound: (6Z,9Z,12Z,15Z,18Z)-Tetracosapentaenoyl-CoA => (2E,6Z,9Z,12Z,15Z,18Z)-Tetracosahexaenoyl-CoA. (6Z,9Z,12Z,15Z,18Z)-Tetracosapentaenoyl-CoA + Oxygen <=> (2E,6Z,9Z,12Z,15Z,18Z)-Tetracosahexaenoyl-CoA + Hydrogen peroxide (R07950, EC 1.3.3.6). Catalysed by acyl-CoA oxidase: ACOX3, ACOX1.
Step 6: (2E,6Z,9Z,12Z,15Z,18Z)-Tetracosahexaenoyl-CoA => (3R,6Z,9Z,12Z,15Z,18Z)-3-Hydroxytetracosapentaenoyl-CoA. (3R,6Z,9Z,12Z,15Z,18Z)-3-Hydroxytetracosapentaenoyl-CoA <=> (2E,6Z,9Z,12Z,15Z,18Z)-Tetracosahexaenoyl-CoA + H2O (R07951, EC 4.2.1.119). Catalysed by (3R)-3-hydroxyacyl-CoA dehydrogenase / 3a,7a,12a-trihydroxy-5b-cholest-24-enoyl-CoA hydratase / enoyl-CoA hydratase 2: HSD17B4.
Step 7: (3R,6Z,9Z,12Z,15Z,18Z)-3-Hydroxytetracosapentaenoyl-CoA => (6Z,9Z,12Z,15Z,18Z)-3-Oxotetracosapentaenoyl-CoA. (3R,6Z,9Z,12Z,15Z,18Z)-3-Hydroxytetracosapentaenoyl-CoA + NAD+ <=> (6Z,9Z,12Z,15Z,18Z)-3-Oxotetracosapentaenoyl-CoA + NADH + H+ (R07952, EC 1.1.1.-). Catalysed by (3R)-3-hydroxyacyl-CoA dehydrogenase / 3a,7a,12a-trihydroxy-5b-cholest-24-enoyl-CoA hydratase / enoyl-CoA hydratase 2: HSD17B4.
Step 8: (6Z,9Z,12Z,15Z,18Z)-3-Oxotetracosapentaenoyl-CoA => (4Z,7Z,10Z,13Z,16Z)-Docosapentaenoyl-CoA. (4Z,7Z,10Z,13Z,16Z)-Docosapentaenoyl-CoA + Acetyl-CoA <=> CoA + (6Z,9Z,12Z,15Z,18Z)-3-Oxotetracosapentaenoyl-CoA (R07953, EC 2.3.1.16, 2.3.1.176). Catalysed by acetyl-CoA acyltransferase 1: ACAA1; sterol carrier protein 2: SCP2.

[beta-Oxidation, peroxisome, tri/dihydroxycholestanoyl-CoA => choloyl/chenodeoxycholoyl-CoA (module M00862, complete in this genome)]
Step 1: (25S)-3alpha,7alpha,12alpha-Trihydroxy-5beta-cholestan-26-oyl-CoA <=> (24E)-3alpha,7alpha,12alpha-Trihydroxy-5beta-cholest-24-enoyl-CoA. (25S)-3alpha,7alpha,12alpha-Trihydroxy-5beta-cholestan-26-oyl-CoA + Acceptor <=> (24E)-3alpha,7alpha,12alpha-Trihydroxy-5beta-cholest-24-enoyl-CoA + Reduced acceptor (R08735, EC 1.17.99.3). Catalysed by 3alpha,7alpha,12alpha-trihydroxy-5beta-cholestanoyl-CoA 24-hydroxylase: ACOX2 (114056799).
Step 2: (24E)-3alpha,7alpha,12alpha-Trihydroxy-5beta-cholest-24-enoyl-CoA <=> (24R,25R)-3alpha,7alpha,12alpha,24-Tetrahydroxy-5beta-cholestanoyl-CoA. (24R,25R)-3alpha,7alpha,12alpha,24-Tetrahydroxy-5beta-cholestanoyl-CoA <=> (24E)-3alpha,7alpha,12alpha-Trihydroxy-5beta-cholest-24-enoyl-CoA + H2O (R04813, EC 4.2.1.107). Catalysed by (3R)-3-hydroxyacyl-CoA dehydrogenase / 3a,7a,12a-trihydroxy-5b-cholest-24-enoyl-CoA hydratase / enoyl-CoA hydratase 2: HSD17B4.
Step 3: (24R,25R)-3alpha,7alpha,12alpha,24-Tetrahydroxy-5beta-cholestanoyl-CoA <=> 3alpha,7alpha,12alpha-Trihydroxy-5beta-24-oxocholestanoyl-CoA. (24R,25R)-3alpha,7alpha,12alpha,24-Tetrahydroxy-5beta-cholestanoyl-CoA + NAD+ <=> 3alpha,7alpha,12alpha-Trihydroxy-5beta-24-oxocholestanoyl-CoA + NADH + H+ (R04812, EC 1.1.1.-). Catalysed by (3R)-3-hydroxyacyl-CoA dehydrogenase / 3a,7a,12a-trihydroxy-5b-cholest-24-enoyl-CoA hydratase / enoyl-CoA hydratase 2: HSD17B4.
Step 4: 3alpha,7alpha,12alpha-Trihydroxy-5beta-24-oxocholestanoyl-CoA <=> Choloyl-CoA. Propanoyl-CoA + Choloyl-CoA <=> CoA + 3alpha,7alpha,12alpha-Trihydroxy-5beta-24-oxocholestanoyl-CoA (R03719, EC 2.3.1.176). Catalysed by sterol carrier protein 2: SCP2.
Step 5: New starting compound: (25S)-3alpha,7alpha-Dihydroxy-5beta-cholestanoyl-CoA <=> (24E)-3alpha,7alpha-Dihydroxy-5beta-cholest-24-enoyl-CoA. (25S)-3alpha,7alpha-Dihydroxy-5beta-cholestanoyl-CoA + Acceptor <=> (24E)-3alpha,7alpha-Dihydroxy-5beta-cholest-24-enoyl-CoA + Reduced acceptor (R08740, EC 1.17.99.3). Catalysed by 3alpha,7alpha,12alpha-trihydroxy-5beta-cholestanoyl-CoA 24-hydroxylase: ACOX2.
Step 6: (24E)-3alpha,7alpha-Dihydroxy-5beta-cholest-24-enoyl-CoA <=> (24R,25R)-3alpha,7alpha,24-Trihydroxy-5beta-cholestanoyl-CoA. (24E)-3alpha,7alpha-Dihydroxy-5beta-cholest-24-enoyl-CoA + H2O <=> (24R,25R)-3alpha,7alpha,24-Trihydroxy-5beta-cholestanoyl-CoA (R04809, EC 4.2.1.107). Catalysed by (3R)-3-hydroxyacyl-CoA dehydrogenase / 3a,7a,12a-trihydroxy-5b-cholest-24-enoyl-CoA hydratase / enoyl-CoA hydratase 2: HSD17B4.
Step 7: (24R,25R)-3alpha,7alpha,24-Trihydroxy-5beta-cholestanoyl-CoA <=> 3alpha,7alpha-Dihydroxy-5beta-24-oxocholestanoyl-CoA. (24R,25R)-3alpha,7alpha,24-Trihydroxy-5beta-cholestanoyl-CoA + NAD+ <=> 3alpha,7alpha-Dihydroxy-5beta-24-oxocholestanoyl-CoA + NADH + H+ (R04810, EC 1.1.1.-). Catalysed by (3R)-3-hydroxyacyl-CoA dehydrogenase / 3a,7a,12a-trihydroxy-5b-cholest-24-enoyl-CoA hydratase / enoyl-CoA hydratase 2: HSD17B4.
Step 8: 3alpha,7alpha-Dihydroxy-5beta-24-oxocholestanoyl-CoA <=> Chenodeoxycholoyl-CoA. Propanoyl-CoA + Chenodeoxycholoyl-CoA <=> CoA + 3alpha,7alpha-Dihydroxy-5beta-24-oxocholestanoyl-CoA (R04811, EC 2.3.1.176). Catalysed by sterol carrier protein 2: SCP2.

[NAD biosynthesis, tryptophan => quinolinate => NAD (module M00912, complete in this genome)]
Step 1: L-Tryptophan <=> L-Formylkynurenine. L-Tryptophan + Oxygen <=> L-Formylkynurenine (R00678, EC 1.13.11.11, 1.13.11.52). Catalysed by tryptophan 2,3-dioxygenase: TDO2 (114065472); indoleamine 2,3-dioxygenase: IDO2 (114066491).
Step 2: L-Formylkynurenine <=> L-Kynurenine. L-Formylkynurenine + H2O <=> Formate + L-Kynurenine (R01959, EC 3.5.1.9). Catalysed by arylformamidase: AFMID (114060370).
Step 3: L-Kynurenine <=> 3-Hydroxy-L-kynurenine. L-Kynurenine + Oxygen + NADPH + H+ <=> 3-Hydroxy-L-kynurenine + NADP+ + H2O (R01960, EC 1.14.13.9). Catalysed by kynurenine 3-monooxygenase: KMO (114068112).
Step 4: 3-Hydroxy-L-kynurenine <=> 3-Hydroxyanthranilate. 3-Hydroxy-L-kynurenine + H2O <=> 3-Hydroxyanthranilate + L-Alanine (R02668, EC 3.7.1.3). Catalysed by kynureninase: KYNU (114065862).
Step 5: 3-Hydroxyanthranilate <=> 2-Amino-3-carboxymuconate semialdehyde. 3-Hydroxyanthranilate + Oxygen <=> 2-Amino-3-carboxymuconate semialdehyde (R02665, EC 1.13.11.6). Catalysed by 3-hydroxyanthranilate 3,4-dioxygenase: HAAO (114068373).
Step 6: 2-Amino-3-carboxymuconate semialdehyde <=> Quinolinate. Quinolinate + H2O <=> 2-Amino-3-carboxymuconate semialdehyde (R04293). Non-enzymatic.
Step 7: Quinolinate <=> Nicotinate D-ribonucleotide. Nicotinate D-ribonucleotide + Diphosphate + CO2 <=> Quinolinate + 5-Phospho-alpha-D-ribose 1-diphosphate (R03348, EC 2.4.2.19). Catalysed by nicotinate-nucleotide pyrophosphorylase (carboxylating): QPRT (114072078).
Step 8: Nicotinate D-ribonucleotide <=> Deamino-NAD+. ATP + Nicotinate D-ribonucleotide <=> Diphosphate + Deamino-NAD+ (R03005, EC 2.7.7.1, 2.7.7.18). Catalysed by nicotinamide mononucleotide adenylyltransferase: NMNAT1 (114056878), NMNAT3 (114057723), NMNAT2 (114066106).
Step 9: Deamino-NAD+ <=> NAD+. ATP + Deamino-NAD+ + L-Glutamine + H2O <=> AMP + Diphosphate + NAD+ + L-Glutamate (R00257, EC 6.3.5.1). Catalysed by NAD+ synthase (glutamine-hydrolysing): NADSYN1 (114070758).

[Ubiquinone biosynthesis, eukaryotes, 4-hydroxybenzoate + polyprenyl-PP => ubiquinone (module M00128, complete in this genome)]
Step 1: 4-Hydroxybenzoate + all-trans-Polyprenyl diphosphate <=> 4-Hydroxy-3-polyprenylbenzoate. all-trans-Polyprenyl diphosphate + 4-Hydroxybenzoate <=> 4-Hydroxy-3-polyprenylbenzoate + Diphosphate (R05000, EC 2.5.1.39). Catalysed by 4-hydroxybenzoate polyprenyltransferase: COQ2 (114057743).
Step 2: 4-Hydroxy-3-polyprenylbenzoate <=> 3,4-Dihydroxy-5-polyprenylbenzoate. 4-Hydroxy-3-polyprenylbenzoate + 2 Reduced [2Fe-2S] ferredoxin + Oxygen + 2 H+ <=> 3,4-Dihydroxy-5-polyprenylbenzoate + 2 Oxidized [2Fe-2S] ferredoxin + H2O (R08770, EC 1.14.15.45). Catalysed by 4-hydroxy-3-polyprenylbenzoate 5-hydroxylase / 2-methoxy-6-polyprenylphenol 4-hydroxylase: COQ6 (114055981).
Step 3: 3,4-Dihydroxy-5-polyprenylbenzoate <=> 3-Methoxy-4-hydroxy-5-polyprenylbenzoate. 3,4-Dihydroxy-5-polyprenylbenzoate + S-Adenosyl-L-methionine <=> 3-Methoxy-4-hydroxy-5-polyprenylbenzoate + S-Adenosyl-L-homocysteine (R08771, EC 2.1.1.114). Catalysed by polyprenyldihydroxybenzoate methyltransferase / 3-demethylubiquinol 3-O-methyltransferase: COQ3 (114066897).
Step 4: 3-Methoxy-4-hydroxy-5-polyprenylbenzoate <=> 2-Polyprenyl-6-methoxyphenol. 3-Methoxy-4-hydroxy-5-polyprenylbenzoate <=> 2-Polyprenyl-6-methoxyphenol + CO2 (R08772, EC 4.1.1.130). Catalysed by 4-hydroxy-3-methoxy-5-polyprenylbenzoate decarboxylase: COQ4 (114054542).
Step 5: 2-Polyprenyl-6-methoxyphenol <=> 2-Methoxy-6-all-trans-polyprenyl-1,4-benzoquinol. 2-Polyprenyl-6-methoxyphenol + 2 Reduced [2Fe-2S] ferredoxin + Oxygen + 2 H+ <=> 2-Methoxy-6-all-trans-polyprenyl-1,4-benzoquinol + 2 Oxidized [2Fe-2S] ferredoxin + H2O (R13426, EC 1.14.15.46). Catalysed by 4-hydroxy-3-polyprenylbenzoate 5-hydroxylase / 2-methoxy-6-polyprenylphenol 4-hydroxylase: COQ6.
Step 6: 2-Methoxy-6-all-trans-polyprenyl-1,4-benzoquinol <=> 5-Methoxy-2-methyl-3-(all-trans-polyprenyl)benzene-1,4-diol. S-Adenosyl-L-methionine + 2-Methoxy-6-all-trans-polyprenyl-1,4-benzoquinol <=> S-Adenosyl-L-homocysteine + 5-Methoxy-2-methyl-3-(all-trans-polyprenyl)benzene-1,4-diol (R09737, EC 2.1.1.201). Catalysed by 2-methoxy-6-polyprenyl-1,4-benzoquinol methylase: COQ5 (114056618).
Step 7: 5-Methoxy-2-methyl-3-(all-trans-polyprenyl)benzene-1,4-diol => 2-Polyprenyl-3-methyl-6-methoxy-1,4-benzoquinone. Reaction R13456. No gene is listed for this step.
Step 8: 2-Polyprenyl-3-methyl-6-methoxy-1,4-benzoquinone <=> 2-Polyprenyl-3-methyl-5-hydroxy-6-methoxy-1,4-benzoquinone. 2-Polyprenyl-3-methyl-6-methoxy-1,4-benzoquinone + NADH + Oxygen <=> 2-Polyprenyl-3-methyl-5-hydroxy-6-methoxy-1,4-benzoquinone + NAD+ + H2O (R13408, EC 1.14.13.253). Catalysed by 3-demethoxyubiquinone 3-hydroxylase (NADH): COQ7 (114058271).
Step 9: 2-Polyprenyl-3-methyl-5-hydroxy-6-methoxy-1,4-benzoquinone <=> Ubiquinone. 2-Polyprenyl-3-methyl-5-hydroxy-6-methoxy-1,4-benzoquinone + S-Adenosyl-L-methionine <=> Ubiquinone + S-Adenosyl-L-homocysteine (R08781, EC 2.1.1.64). Catalysed by polyprenyldihydroxybenzoate methyltransferase / 3-demethylubiquinol 3-O-methyltransferase: COQ3.

[Ascorbate biosynthesis, animals, glucose-1P => ascorbate (module M00129, complete in this genome)]
Step 1: D-Glucose 1-phosphate <=> UDP-glucose. UTP + D-Glucose 1-phosphate <=> Diphosphate + UDP-glucose (R00289, EC 2.7.7.9). Catalysed by UTP--glucose-1-phosphate uridylyltransferase: UGP2 (114064798).
Step 2: UDP-glucose <=> UDP-glucuronate. Reaction R00286 (UGDH), as in step 1 of module M00014.
Step 3: UDP-glucuronate <=> beta-D-Glucuronoside. Reaction R01383 (114062180, 114070160, 114070162, 114070163, 114070164, 114070165, 114070169, 114070339, 114071180, 114071182, 114071183, 114071184, 114071185, 114071187, 114071188, 114071189), as in step 2 of module M00014.
Step 4: beta-D-Glucuronoside <=> D-Glucuronate. Reaction R01478 (GUSB, KL), as in step 3 of module M00014.
Step 5: D-Glucuronate <=> L-Gulonate. Reaction R01481 (AKR1A1), as in step 4 of module M00014.
Step 6: L-Gulonate <=> L-Gulono-1,4-lactone. L-Gulono-1,4-lactone + H2O <=> L-Gulonate (R02933, EC 3.1.1.17). Catalysed by gluconolactonase: 114059550.
Step 7: L-Gulono-1,4-lactone => Ascorbate. L-Gulono-1,4-lactone + Oxygen <=> L-xylo-Hexulonolactone + Hydrogen peroxide (R03184, EC 1.1.3.8). Catalysed by L-gulonolactone oxidase: 114072641, 114073445. Then: Ascorbate <=> L-xylo-Hexulonolactone (R00647). Non-enzymatic. Alternatively: L-Gulono-1,4-lactone + Oxygen <=> Ascorbate + Hydrogen peroxide (R10053, EC 1.1.3.8). Catalysed by L-gulonolactone oxidase: 114072641, 114073445.

[Tryptophan metabolism, tryptophan => kynurenine => 2-aminomuconate (module M00038, complete in this genome)]
Step 1: L-Tryptophan <=> L-Formylkynurenine. Reaction R00678 (TDO2, IDO2), as in step 1 of module M00912.
Step 2: L-Formylkynurenine <=> L-Kynurenine. Reaction R01959 (AFMID), as in step 2 of module M00912.
Step 3: L-Kynurenine <=> 3-Hydroxy-L-kynurenine. Reaction R01960 (KMO), as in step 3 of module M00912.
Step 4: 3-Hydroxy-L-kynurenine <=> 3-Hydroxyanthranilate. Reaction R02668 (KYNU), as in step 4 of module M00912.
Step 5: 3-Hydroxyanthranilate <=> 2-Amino-3-carboxymuconate semialdehyde. Reaction R02665 (HAAO), as in step 5 of module M00912.
Step 6: 2-Amino-3-carboxymuconate semialdehyde <=> 2-Aminomuconate semialdehyde. 2-Amino-3-carboxymuconate semialdehyde <=> 2-Aminomuconate semialdehyde + CO2 (R04323, EC 4.1.1.45). Catalysed by aminocarboxymuconate-semialdehyde decarboxylase: ACMSD (114057691), 114062074.
Step 7: 2-Aminomuconate semialdehyde <=> 2-Aminomuconate. 2-Aminomuconate semialdehyde + NAD+ + H2O <=> 2-Aminomuconate + H+ + NADH (R03889, EC 1.2.1.32). Catalysed by aminomuconate-semialdehyde dehydrogenase: ALDH8A1 (114065234).

[Heme biosynthesis, animals and fungi, glycine => heme (module M00868, complete in this genome)]
Step 1: Glycine <=> 5-Aminolevulinate. Succinyl-CoA + Glycine <=> 5-Aminolevulinate + CoA + CO2 (R00830, EC 2.3.1.37). Catalysed by 5-aminolevulinate synthase: ALAS1 (114058694).
Step 2: 5-Aminolevulinate <=> Porphobilinogen. 2 5-Aminolevulinate <=> Porphobilinogen + 2 H2O (R00036, EC 4.2.1.24). Catalysed by porphobilinogen synthase: ALAD (114069914).
Step 3: Porphobilinogen <=> Hydroxymethylbilane. 4 Porphobilinogen + H2O <=> Hydroxymethylbilane + 4 Ammonia (R00084, EC 2.5.1.61). Catalysed by hydroxymethylbilane synthase: HMBS (114056325).
Step 4: Hydroxymethylbilane <=> Uroporphyrinogen III. Reaction R03165. No gene is listed for this step.
Step 5: Uroporphyrinogen III <=> Coproporphyrinogen III. Uroporphyrinogen III <=> Coproporphyrinogen III + 4 CO2 (R03197, EC 4.1.1.37). Catalysed by uroporphyrinogen decarboxylase: UROD (114062002).
Step 6: Coproporphyrinogen III <=> Protoporphyrinogen IX. Coproporphyrinogen III + Oxygen <=> Protoporphyrinogen IX + 2 CO2 + 2 H2O (R03220, EC 1.3.3.3). Catalysed by coproporphyrinogen III oxidase: CPOX (114068357).
Step 7: Protoporphyrinogen IX <=> Protoporphyrin. Protoporphyrinogen IX + 3 Oxygen <=> Protoporphyrin + 3 Hydrogen peroxide (R03222, EC 1.3.3.4). Catalysed by protoporphyrinogen/coproporphyrinogen III oxidase: PPOX (114072103).
Step 8: Protoporphyrin <=> Heme. Protoporphyrin + Fe2+ <=> Heme + 2 H+ (R00310, EC 4.98.1.1). Catalysed by protoporphyrin/coproporphyrin ferrochelatase: FECH (114070188).

[Steroid hormone biosynthesis, cholesterol => pregnenolone => progesterone (module M00107, complete in this genome)]
Step 1: Cholesterol <=> 20alpha-Hydroxycholesterol. Cholesterol + Oxygen + 2 H+ + 2 Reduced adrenal ferredoxin <=> 20alpha-Hydroxycholesterol + H2O + 2 Oxidized adrenal ferredoxin (R01454, EC 1.14.15.6). Catalysed by cholesterol monooxygenase (side-chain-cleaving): 114059742.
Step 2: 20alpha-Hydroxycholesterol <=> 20alpha,22beta-Dihydroxycholesterol. 20alpha-Hydroxycholesterol + Oxygen + 2 Reduced adrenal ferredoxin + 2 H+ <=> 20alpha,22beta-Dihydroxycholesterol + H2O + 2 Oxidized adrenal ferredoxin (R04854, EC 1.14.15.6). Catalysed by cholesterol monooxygenase (side-chain-cleaving): 114059742.
